Reactions with no subsystem in Prevotella amnii DSM 23384 = JCM 14753
Subsystem of 1122979.3 (emmamglass/bacterialvaginosis_interactions), a genome-scale metabolic model of Prevotella amnii DSM 23384 = JCM 14753. It holds 107 reactions and 69 genes.
Identifiers like pje:CRM71_07735 are KEGG genes, often of other species, which seem to stand in for this genome's matching genes.

- Selenomethionine + H2O + ATP ⇌ Se-Adenosylselenomethionine + Phosphate + PPi + H+ in the cytosol. Atp:L-Selenomethione S-Adenosyltransferase (EC 2.5.1.6), encoded by pje:CRM71_07735.
- NAD + 4-(Phosphonooxy)-threonine → NADH + CO2 + 3-Amino-2-oxopropyl phosphate in the cytosol. 4-(phosphonooxy)threonine:NAD oxidoreductase (EC 1.1.1.262), encoded by pfus:ADJ77_02075.
- ATP + D-Fructose ⇌ D-fructose-6-phosphate + ADP + H+ in the cytosol. Fructokinase (EC 2.7.1.1, 2.7.1.4), encoded by pfus:ADJ77_05985.
- Adenylylselenate + ATP ⇌ 3'-Phosphoadenylylselenate + ADP + H+ in the cytosol. ATP:adenylylsulfate 3'-phosphotransferase (EC 2.7.1.25), encoded by bbt:BBta_6984 or rpe:RPE_1761 or aar:Acear_2132 or star:G3545_22785 or gxy:GLX_06220 or nde:NIDE0411.
- Starch ⇌ Dextrin in the cytosol. Alpha-Amylase, Amy3, Putative / 1,4-Alpha-D-Glucan Glucanohydrolase, Putative (EC 3.2.1.1), encoded by poc:NCTC13071_01933 or pje:CRM71_00720 or gct:GC56T3_2854.
- 2-Dehydro-D-galactonate + NADP ⇌ 2,5-diketo-D-gluconate + NADPH + H+ in the cytosol. 2-dehydro-L-idonate:NADP+ 5-oxidoreductase (EC 1.1.1.274), encoded by lpg:BB562_03425.
- Adenosine 3-5-bisphosphate + H2O → Phosphate + AMP in the cytosol. 3'(2'),5'-BISPHOSPHATE-NUCLEOTIDASE-RXN (EC 3.1.3.7), encoded by kst:KSMBR1_2007 or pje:CRM71_04615 or dal:Dalk_2742.
- dTDPglucose ⇌ dTDP-galactose in the cytosol. dTDPglucose 4-epimerase (EC 5.1.3.2), encoded by pmz:HMPREF0659_A5896 or bvs:BARVI_07710 or pje:CRM71_10845.
- N-Acetyl-beta-D-glucosamine + ATP ⇌ 2-acetamido-2-deoxy-1-O-phosphonato-alpha-D-glucopyranose + ADP + H+ in the cytosol. ATP:N-acetyl-D-glucosamine 1-phosphotransferase (EC 2.7.1.162), encoded by pfus:ADJ77_02985 or mesp:C1M53_09995.
- N-Acetyl-D-hexosamine + ATP ⇌ 2-acetamido-2-deoxy-1-O-phosphonato-alpha-D-glucopyranose + ADP + H+ in the cytosol. ATP:N-acetyl-D-hexosamine 1-phosphotransferase (EC 2.7.1.162), encoded by ahe:Arch_0012.
- 2 GTP ⇌ cdiGMP + 2 PPi + 2 H+ in the cytosol. Pled (EC 2.7.7.65), encoded by tjr:TherJR_1765 or psin:CAK95_22000 or kst:KSMBR1_1896.
- H2O + cdiGMP ⇌ 5'-Phosphoguanylyl(3'->5')guanosine + H+ in the cytosol. Phosphodiesterase (Misleading) (EC 3.1.4.52), encoded by vqi:CCZ37_04540.
- tRNA uridine + C15812 + ATP ⇌ tRNA containing s2U + C15811 + PPi + AMP in the cytosol. [enzyme]-S-sulfanylcysteine:tRNA-uridine sulfurtransferase(ATP-hydrolysing) (EC 2.8.1.4), encoded by bun:Bun01g_20160.
- H2O + Melibiose ⇌ Galactose + ALPHA-D-GLUCOSE in the cytosol. Melibiose Galactohydrolase (Glc-A), encoded by alq:C7Y71_002135 or bsca:BBSC_1866.
- D-Glucose + Galactose → LACT + H2O in the cytosol. B-Galactosidase (EC 3.2.1.108, 3.2.1.23), encoded by alus:STSP2_02529 or lrs:PX52LOC_03356 or pfus:ADJ77_01075.
- D-Mannose1-phosphate + ALPHA-D-GLUCOSE → (Glc)1 (Man)1 + Phosphate in the cytosol. 4-O-beta-D-mannopyranosyl-D-glucopyranose:phosphate alpha-D-mannosyltransferase (EC 2.4.1.281), encoded by ahk:NCTC10172_01382.
- O2 + 4 Cytochrome c2+ + 4 H+ ⇌ 4 Cytochrome c3+ + 2 H2O in the cytosol. Cytochrome C Oxidase (EC 1.7.2.1, 1.9.3.1), encoded by hhy:Halhy_4875.
- 14 Farnesylfarnesylgeraniol + 37 1-4-Dihydroxy-2-naphthoate ⇌ 47 2dmmq7 + 27 CO2 + 14 PPi + 135 H+ in the cytosol. R05617_c, encoded by pit:PIN17_A1490.
- CO2 + H+ + Succinyl-CoA + Reducedferredoxin ⇌ CoA + 2-Oxoglutarate + Oxidizedferredoxin in the cytosol. 2-oxoglutarate synthase (EC 1.2.7.3), encoded by pje:CRM71_05375 or pfus:ADJ77_03665 or pdn:HMPREF9137_0543 or pje:CRM71_05365 or pfus:ADJ77_03655 or pdn:HMPREF9137_0542.
- 2 H+ + 2 Reducedferredoxin ⇌ H2 + 2 Oxidizedferredoxin in the cytosol. (FeFe)-hydrogenase (EC 1.12.7.2, 1.12.99.-), encoded by atm:ANT_22050 or ppd:Ppro_3524.
- 40 H2O + 40 ATP + N2 + 12 Reduced-ferredoxins ⇌ 40 ADP + 40 Phosphate + 2 NH3 + 26 H+ + 3 H2 + 12 Oxidized-ferredoxins in the cytosol. rxn41598_c (EC 1.18.6.2), no gene assigned.
- 8 ferredoxin (reduced) 2[4Fe-4S] + 32 H2O + 32 ATP + N2 ⇌ 8 ferredoxin (oxidized) 2[4Fe-4S] + 32 ADP + 32 Phosphate + 2 NH3 + 22 H+ + H2 in the cytosol. nitrogenase, no gene assigned.
- CoA + Phenylpyruvate + 2 ferredoxin (oxidized) 2[4Fe-4S] ⇌ CO2 + H+ + Phenylacetyl-CoA + 2 ferredoxin (reduced) 2[4Fe-4S] in the cytosol. indolepyruvate ferredoxin oxidoreductase (phenylpyvurate), no gene assigned.
- tRNA with a 3' cytidine + CTP ⇌ tRNA with a 3' CC + PPi + H+ in the cytosol. CTP:tRNA cytidylyltransferase (EC 2.7.7.72), encoded by gfo:GFO_2283 or xop:PXO_04446.
- tRNA with a 3' CC + ATP ⇌ tRNA with a 3' CCA end + PPi + H+ in the cytosol. ATP:tRNA adenylyltransferase (EC 2.7.7.72), encoded by gfo:GFO_2283 or xop:PXO_04446.
- N-Acetylmuramoyl-Ala + H2O ⇌ N-Acetyl-D-muramoate + L-Alanine in the cytosol. N-Acetylmuramoyl-Ala amidohydrolase (EC 3.5.1.28), encoded by ssr:SALIVB_1124 or bmyc:DJ92_4924 or asf:SFBM_0237 or pdn:HMPREF9137_2497 or kzo:NCTC404_02059 or cbol:CGC65_22710 or lys:LBYS11_15145.
- 0.25 L-Proline + 0.05 L-Tryptophan + 0.5 L-Alanine + 0.25 L-Arginine + 0.5 L-Asparagine + 0.5 L-Aspartate + 0.05 L-Cysteine + 0.25 L-Glutamine + 0.5 L-Glutamate + 0.5 Glycine + 0.05 L-Histidine + 0.5 L-Isoleucine + 0.5 L-Leucine + 0.5 L-Lysine + 0.25 L-Methionine + 0.5 L-Phenylalanine + 0.5 L-Serine + 0.5 L-Threonine + 0.25 L-Tyrosine + 0.5 L-Valine + H2O + 20 ATP → Protein biosynthesis + 20 ADP + 20 Phosphate in the cytosol. Protein biosynthesis, no gene assigned.
- 0.4 Protein biosynthesis + 0.15 RNA transcription + 0.05 DNA replication + 0.05 Lipid + 0.2 Cell Wall polymer + 0.2 Cofactor Pool + 20 H2O + 20 ATP → Biomass + 20 ADP + 20 Phosphate in the cytosol. Biomass Reaction, no gene assigned.
- L-met-L-ala + H2O ⇌ L-Alanine + L-Methionine in the cytosol. aminopeptidase (met-ala), no gene assigned.
- L-ala-L-leu + H2O ⇌ L-Alanine + L-Leucine in the cytosol. aminopeptidase (ala-leu), no gene assigned.
- L-ala-L-his + H2O ⇌ L-Alanine + L-Histidine in the cytosol. aminopeptidase (ala-his), no gene assigned.
- L-ala-L-gln + H2O ⇌ L-Alanine + L-Glutamine in the cytosol. aminopeptidase (ala-gln), no gene assigned.
- Pyruvate + Ornithine ⇌ L-Alanine + L-Glutamate5-semialdehyde in the cytosol. Ornithine Ketoacid Aminotransferase (EC 2.6.1.13), no gene assigned.
- L-Glutamate5-semialdehyde + H2O + NADP ⇌ NADPH + L-Glutamate + 2 H+ in the cytosol. D1-pyrroline-5-carboxylate dehydrogenase, mitochondrial, no gene assigned.
- H2O + 2 NAD + L-Histidinol ⇌ 2 NADH + 3 H+ + L-Histidine in the cytosol. Histidinol dehydrogenase (EC 1.1.1.23), encoded by tpi:TREPR_3204.
- H2O + NAD + UDP-glucose → NADH + 4 H+ + UDPglucuronate in the cytosol. Udp Glucose Nad 6 Oxidoreductase, encoded by pje:CRM71_02910.
- Base Q + tRNA guanine ⇌ tRNA queuine + Guanine in the cytosol. tRNA-guanine:queuine tRNA-ribosyltransferase (EC 2.4.2.29), encoded by pfus:ADJ77_02945 or psf:PSE_3210.
- 3-Methyl-2-oxobutanoate + Lipoamide + H+ → S-(2-Methylpropionyl)-dihydrolipoamide + CO2 in the cytosol. 3-Methyl-2-Oxobutanoate:Lipoamide Oxidoreductase(Decarboxylating And Acceptor-2-Methylpropanoylating) (EC 1.2.4.4), encoded by stq:Spith_2022.
- 2-Oxo-3-methylvalerate + H+ + Lipoamide ⇌ S-(2-Methylbutanoyl)-dihydrolipoamide + CO2 in the cytosol. 2-oxoisovalerate dehydrogenase, putative / 3-methyl-2-oxobutanoate dehydrogenase, putative / branched-chain alpha-keto acid dehydrogenase E1 alpha subunit, putative (EC 1.2.4.4), encoded by stq:Spith_2022.
- (2Z,6Z,10Z,14Z,18Z,22Z,26Z,30Z,34E,38E)-3,7,11,15,19,23,27,31,35,39,43-undecamethyltetratetraconta-2,6,10,14,18,22,26,30,34,38,42-undecaen-1-yl phosphate + UDP-glucose ⇌ alpha-D-Glucopyranosyl-diphospho-ditrans,octacis-undecaprenol + UMP in the cytosol. UDP-glucose:ditrans,octacis-undecaprenyl-phosphate glucose phosphotransferase (EC 2.7.8.31), encoded by btho:Btheta7330_02882.
- H2O + UDP-2,3-bis(3-hydroxytetradecanoyl)glucosamine ⇌ 2,3-Bis(3-hydroxytetradecanoyl)-beta-D-glucosaminyl 1-phosphate + H+ + UMP in the cytosol. UDP-sugar hydrolase, no gene assigned.
- 2,3-Bis(3-hydroxytetradecanoyl)-beta-D-glucosaminyl 1-phosphate + UDP-2,3-bis(3-hydroxytetradecanoyl)glucosamine ⇌ UDP + H+ + Lipid A disaccharide in the cytosol. Lipid A disaccaride synthase (EC 2.4.1.182), no gene assigned.
- 3 H2O + NADP + H2S ⇌ NADPH + 5 H+ + Sulfite in the cytosol. Hydrogen Sulfide Nadp Oxidoreductase, encoded by mphl:MPHLCCUG_03271 or rpc:RPC_0660.
- H2S2O3 + O-Acetyl-L-serine + trdrd ⇌ Sulfite + L-Cysteine + trdox + Acetate + H+ in the cytosol. O3-Acetyl-L-serine acetate-lyase (adding hydrogen sulfide) (EC 2.5.1.47, 2.5.1.49), encoded by pfla:Pflav_073950 or pmz:HMPREF0659_A6111.
- ATP + Acetate + ACP ⇌ PPi + AMP + H+ + Acetyl-ACP in the cytosol. acetate:[acyl-carrier-protein] ligase (AMP-forming) (EC 6.2.1.35), no gene assigned.
- 2 L-Cysteine + NADP ⇌ L-Cystine + NADPH + H+ in the cytosol. NADPH:CoA-glutathione oxidoreductase (EC 1.8.1.10), no gene assigned.
- H2O + NH3 + Acetylphosphate + trdox ⇌ Phosphate + Glycine + H+ + trdrd in the cytosol. Acetyl-Phosphate Ammonia:Thioredoxin Disulfide Oxidoreductase(Glycine-Forming) (EC 1.21.4.2), no gene assigned.
- gly-L-asn + H2O ⇌ Glycine + L-Asparagine in the cytosol. aminopeptidase (gly-asn), no gene assigned.
- Monocarboxylic acid amide + H2O ⇌ Carboxylic acid + NH3 in the cytosol. Monocarboxylic acid amide amidohydrolase (EC 3.5.1.4), encoded by lagg:B0E33_10030.
- H+ + 5 PRPP + 3 Quinolinate → 13 CO + 6 PPi + 3 Nicotinate ribonucleotide in the cytosol. Nicotinate Nucleotide Pyrophosphate Phosphoribosyltransferase Carboxylating, encoded by pit:PIN17_A1852.
- UDP-L-arabinofuranose ⇌ UDP-L-arabinose in the cytosol. Os03g0599800 protein (EC 5.4.99.30), encoded by bsa:Bacsa_1195.
- Acyl-[acyl-carrier protein] + NADP ⇌ trans-2,3-Dehydroacyl-[acyl-carrier protein] + NADPH + H+ in the cytosol. 1.3.1.10-RXN (EC 1.3.1.104, 1.3.1.39), encoded by pdn:HMPREF9137_0362.
- Purine + Ribose 1-phosphate → Nebularine + Phosphate in the cytosol. Purine-Nucleoside:Phosphate Ribosyltransferase (EC 2.4.2.1), encoded by pmz:HMPREF0659_A5845.
- dATP + 0.5 dCTP + TTP + 0.5 dGTP + 4 ATP + H2O → DNA replication + 4 ADP + 4 Phosphate + PPi in the cytosol. DNA replication, no gene assigned.
- 3 ADP-L-glycero-D-manno-heptose + 2 UDP-glucose + 4 H+ + 2 CDPethanolamine + 3 CMP-KDO + kdo2-lipid a ⇌ lipopolysaccharide (Ecoli) + 3 ADP + 2 UDP + 3 CMP + 2 CDP in the cytosol. Lipopolysaccharide synthesis (Ecoli), no gene assigned.
- 0.05 generic peptidoglycan (mass) + 2 lipopolysaccharide (Ecoli) → Cell Wall polymer in the cytosol. Gram negative cell wall biosynthesis, no gene assigned.
- 1,2-Diacyl-sn-glycerol dihexadecanoyl + UDP-glucose ⇌ Monoglucosyl-1,2 dipalmitoylglycerol + UDP in the cytosol. palmitoyl-UDP-glucosyltransferase (monoglucosyl), no gene assigned.
- 0.005 Phosphatidylglycerophosphate dihexadecanoyl + 0.005 Phosphatidylglycerol dioctadecanoyl + 0.005 Diglucosyl-1,2 dipalmitoylglycerol + 0.005 Diglucosyl-1,2 dimyristoylglycerol + 0.005 Phosphatidylglycerophosphate ditetradecanoyl + 0.005 Monoglucosyl-1,2 dipalmitoylglycerol + 0.005 Monoglucosyl-1,2 dimyristoylglycerol → Lipid in the cytosol. Lipid composition, no gene assigned.
- UDP-glucose + Monoglucosyl-1,2 dipalmitoylglycerol ⇌ UDP + Diglucosyl-1,2 dipalmitoylglycerol in the cytosol. palmitoyl-UDP-glucosyltransferase (diglucosyl), no gene assigned.
- NADPH + O2 + 2 H+ + Myristoyl-CoA ⇌ Tetradecenoyl-CoA + 2 H2O + NADP in the cytosol. Myristicoyl-CoA desaturase (n-C14:0CoA -> n-C14:1CoA), no gene assigned.
- 7 Isopentenyldiphosphate + Farnesyldiphosphate ⇌ (E,E,E,E,E,E,E,Z,Z) Decaprenyl diphosphate + 7 PPi + 7 H+ in the cytosol. Decaprenyl diphosphate synthase, no gene assigned.
- (E,E,E,E,E,E,E,Z,Z) Decaprenyl diphosphate + Isopentenyldiphosphate ⇌ PPi + H+ + Bactoprenyl diphosphate in the cytosol. undecaprenyl-diphosphate synthase, no gene assigned.
- 1,2-Diacyl-sn-glycerol ditetradecanoyl + UDP-glucose ⇌ Monoglucosyl-1,2 dimyristoylglycerol + UDP in the cytosol. myristoyl-UDP-glucosyltransferase (monoglucosyl), no gene assigned.
- UDP-glucose + Monoglucosyl-1,2 dimyristoylglycerol ⇌ UDP + Diglucosyl-1,2 dimyristoylglycerol in the cytosol. myristoyl-UDP-glucosyltransferase (diglucosyl), no gene assigned.
- CDP-1,2-ditetradecanoylglycerol + H2O ⇌ 1,2-ditetradecanoyl-sn-glycerol 3-phosphate + CMP + H+ in the cytosol. CDP-Diacylglycerol pyrophostatase (n-C14:0) (EC 3.6.1.26), no gene assigned.
- H+ + Myristoyl-CoA + 1-tetradecanoyl-sn-glycerol 3-phosphate ⇌ CoA + 1,2-ditetradecanoyl-sn-glycerol 3-phosphate in the cytosol. myristoyl-1-acylglycerol-3-phosphate O-acyltransferase (EC 2.3.1.51), no gene assigned.
- ATP + 1,2-Diacyl-sn-glycerol ditetradecanoyl ⇌ ADP + 1,2-ditetradecanoyl-sn-glycerol 3-phosphate in the cytosol. diacylglycerol kinase (n-C14:0) (EC 2.7.1.107), no gene assigned.
- 1-tetradecanoyl-sn-glycerol 3-phosphate + H+ + Myristoyl-ACP ⇌ 1,2-ditetradecanoyl-sn-glycerol 3-phosphate + ACP in the cytosol. 1-tetradecanoyl-sn-glycerol 3-phosphate O-acyltransferase (n-C14:0) (EC 2.3.1.51), no gene assigned.
- octanoate + ATP + ACP ⇌ PPi + AMP + H+ + Octanoyl-ACP in the cytosol. RXN-5741 (EC 6.2.1.20, 6.2.1.47), no gene assigned.
- L-Prolinylglycine + H2O → Glycine + 2 H+ + L-Proline in the cytosol. aminopeptidase (pro-gly) (EC 3.4.11.2), no gene assigned.
- 3 Reduced-flavodoxins + 4 O2 + 2 L-Arginine + 4 H+ ⇌ 2 NO + 3 Oxidized-flavodoxins + 4 H2O + 2 Citrulline in the cytosol. rxn40643_c (EC 1.14.14.47), no gene assigned.
- Undecaprenyl-diphospho-N-acetylmuramoyl-(N-acetylglucosamine)-L-alanyl-gamma-D-glutamyl-L-lysyl-D-alanyl-D-alanine + Undecaprenyl-diphospho-N-acetylmuramoyl--N-acetylglucosamine-L-ala-D-glu-meso-2-6-diaminopimeloyl-D-ala-D-ala + 4 ATP + H2O → generic peptidoglycan (mass) + Bactoprenyl diphosphate + 0.5 D-Alanine + 4 ADP + 4 Phosphate in the cytosol. Peptidoglycan synthesis, no gene assigned.
- 0.05 Teichoic acid + 1.5 generic peptidoglycan (mass) → Cell Wall polymer in the cytosol. Gram positive cell wall biosynthesis, no gene assigned.
- 3 Fumarate + ProtoporphyrinogenIX ⇌ 3 Succinate + Protoporphyrin in the cytosol. protoporphyrinogen oxidase (anaerobic) (EC 1.3.3.4), no gene assigned.
- 0.5 CTP + 0.5 UTP + 2 ATP + 0.5 GTP + H2O → RNA transcription + 2 ADP + 2 Phosphate + PPi in the cytosol. RNA transcription, no gene assigned.
- NADPH + octanoate → H2O + NADP + 6 H+ + alpha-Tolualdehyde in the cytosol. Aldehyde Dehydrogenase [Nad(P)+] (EC 1.2.1.5), no gene assigned.
- N-Acetyl-beta-D-mannosaminyl-1,4-N-acetyl-D- glucosaminyldiphosphoundecaprenol + CDPglycerol → CMP + Teichoic acid in the cytosol. Teichoic acid biosynthesis, no gene assigned.
- ATP + 1,2-Diacyl-sn-glycerol dihexadecanoyl ⇌ ADP + 1,2-dihexadecanoyl-sn-glycerol 3-phosphate in the cytosol. diacylglycerol kinase (n-C16:0) (EC 2.7.1.107), no gene assigned.
- 1-hexadecanoyl-sn-glycerol 3-phosphate + Palmitoyl-CoA ⇌ 1,2-dihexadecanoyl-sn-glycerol 3-phosphate + CoA in the cytosol. palmitoyl-1-acylglycerol-3-phosphate O-acyltransferase (EC 2.3.1.51), no gene assigned.
- H2O + 1,2-dihexadecanoyl-sn-glycerol 3-phosphate ⇌ 2-hexadecanoyl-sn-glycerol 3-phosphate + H+ + Palmitate in the cytosol. Phospholipase A1 (phosphatidate, n-C16:0) (periplasm) (EC 3.1.1.32), no gene assigned.
- 2-Acyl-sn-glycero-3-phosphoglycerol hexadecanoyl + ATP + Palmitate ⇌ Phosphatidylglycerol dihexadecanoyl + PPi + AMP + H+ in the cytosol. 2-acyl-glycerophospho-glycerol acyltransferase (n-C16:0) (EC 2.3.1.40), no gene assigned.
- H2O + Phosphatidylglycerophosphate dihexadecanoyl ⇌ Phosphate + H+ + Phosphatidylglycerol dihexadecanoyl in the cytosol. phosphatidylglycerol phosphate phosphatase (n-C16:0) (EC 3.1.3.27), no gene assigned.
- H2O + 2-hexadecanoyl-sn-glycerol 3-phosphate ⇌ 2 H+ + Glycerol-3-phosphate + Palmitate in the cytosol. Lysophospholipase L2 (2-acylglycerophosphotidate, n-C16:0) (EC 3.1.1.5), no gene assigned.
- H+ + Glycerol-3-phosphate + Palmitoyl-CoA ⇌ CoA + 1-hexadecanoyl-sn-glycerol 3-phosphate in the cytosol. Glycerol-3-Phosphate: Acyl-Coa Acyltransferase (16:0) (EC 2.3.1.15), no gene assigned.
- Glycerol-3-phosphate + Myristoyl-CoA ⇌ 1-tetradecanoyl-sn-glycerol 3-phosphate + CoA in the cytosol. myristoyl-glycerol-3-phosphate O-acyltransferase (EC 2.3.1.15), no gene assigned.
- Glycerol-3-phosphate + CDP-1,2-ditetradecanoylglycerol ⇌ Phosphatidylglycerophosphate ditetradecanoyl + CMP in the cytosol. Phosphatidylglycerol synthase (n-C14:0) (EC 2.7.8.5), no gene assigned.
- H2O + 2-Acyl-sn-glycero-3-phosphoglycerol hexadecanoyl ⇌ H+ + Palmitate + Glycerophosphoglycerol in the cytosol. Lysophospholipase L2 (2-acylglycerophosphoglycerol, n-C16:0) (EC 3.1.1.5), no gene assigned.
- 2-Acyl-sn-glycero-3-phosphoglycerol octadecanoyl + H2O ⇌ ocdca + Glycerophosphoglycerol + H+ in the cytosol. Lysophospholipase L2 (2-acylglycerophosphoglycerol, n-C18:0) (EC 3.1.1.5), no gene assigned.
- H2O + Phosphatidylglycerol dioctadecanoyl ⇌ H+ + ocdca + 2-Acyl-sn-glycero-3-phosphoglycerol octadecanoyl in the cytosol. Phospholipase A1 (phosphatidylglycerol, n-C18:0) (periplasm) (EC 3.1.1.32), no gene assigned.
- NADH + O2 + H+ + ocdca ⇌ 2 H2O + NAD + octadecenoate in the cytosol. (18:1) Desaturase (EC 1.14.99.-), no gene assigned.
- octadecenoate + ATP + CoA ⇌ PPi + AMP + Octadecenoyl-CoA in the cytosol. fatty-acid--CoA ligase (octadecenoate), no gene assigned.
- Octadecenoyl-CoA + 8 H2O + 8 NAD + NADPH + 8 O2 + 8 CoA ⇌ 8 NADH + NADP + 9 Acetyl-CoA + 8 H2O2 + 8 H+ in the cytosol. Fatty acid oxidation (double bond on even num. carbon), peroxisomal, no gene assigned.
- Hexadecenoyl-CoA + 7 H2O + 7 NAD + NADPH + 7 O2 + 7 CoA ⇌ 7 NADH + NADP + 8 Acetyl-CoA + 7 H2O2 + 7 H+ in the cytosol. Fatty acid oxidation (double bond on even num. carbon), peroxisomal, no gene assigned.
- 0.005 Mn2+ + 0.005 Na+ + 0.005 BIOT + 0.005 PAN + 0.005 Pyridoxol + 0.005 Folate + 0.005 Nicotinamide + 0.005 ABEE + 0.005 Riboflavin + 0.005 Thiamin + 0.005 Co2+ + 0.005 Mg + 0.005 Ca2+ + 0.005 Fe2+ + 0.005 K+ + 0.005 Cl- + 0.005 Acetyl-CoA + 0.0005 CoA + 0.0005 FAD + 0.005 NAD + 0.005 NADH + 0.005 NADP + 0.005 NADPH + 0.005 ATP + 0.005 ADP + 0.5 Phosphate + 0.005 PPi + 0.005 GTP + 0.005 GDP → Cofactor Pool in the cytosol. Cofactor Pool, no gene assigned.
- H2O + D-glucose-6-phosphate → Phosphate + L-Inositol in the cytosol. myo-Inositol Synthesis (EC 3.1.3.25, 5.5.1.4), no gene assigned.
- 6 ATP + L-Inositol → 6 ADP + 6 H+ + Phytate in the cytosol. Inositol-pentakisphosphate 2-kinase, no gene assigned.
- ADP + GTP + H+ ⇌ H2O + Phosphate + AppppA in the cytosol. 5',5'''-P-1,P-4-tetraphosphate phosphorylase, no gene assigned.
- NADPH + O2 + 2 H+ + Palmitoyl-CoA ⇌ 2 H2O + NADP + Hexadecenoyl-CoA in the cytosol. Palmitoyl-CoA desaturase (n-C16:0CoA -> n-C16:1CoA), no gene assigned.
- H2O [extracellular] + ATP [cytosol] + 2 K+ [extracellular] + 3 Na+ [extracellular] ⇌ ADP [cytosol] + Phosphate [cytosol] + H+ [cytosol] + 2 K+ [cytosol] + 3 Na+ [cytosol]. Sodium Pump (EC 3.6.3.9, 7.2.2.l), no gene assigned.
- H2O + ATP + 2 NAD + H2S + Dethiobiotin → 2 NADH + PPi + AMP + 3 H+ + BIOT in the cytosol. Biotin synthase, no gene assigned.
- GTP + H+ + dTMP ⇌ GDP + dTDP in the cytosol. rxn47401_c, no gene assigned.
- Isopentenyldiphosphate + Farnesylfarnesylgeraniol → Solanesyl diphosphate + PPi + H+ in the cytosol. (E)-Octaprenyl-Diphosphate:Isopentenyl-Diphosphate Octaprenyltranstransferase (EC 2.5.1.-, 2.5.1.84, 2.5.1.85), no gene assigned.
- Isopentenyldiphosphate + Solanesyl diphosphate → (2E,6E,10E,14E,18E,22E,26E,30E,34E)-3,7,11,15,19,23,27,31,35,39-decamethyltetraconta-2,6,10,14,18,22,26,30,34,38-decaen-1-yl diphosphate + PPi + H+ in the cytosol. OPPSYN-RXN (EC 2.5.1.-), no gene assigned.
- Isopentenyldiphosphate + (2E,6E,10E,14E,18E,22E,26E,30E,34E)-3,7,11,15,19,23,27,31,35,39-decamethyltetraconta-2,6,10,14,18,22,26,30,34,38-decaen-1-yl diphosphate → PPi + H+ + Bactoprenyl diphosphate in the cytosol. undecaprenyl-diphosphate synthase, no gene assigned.
- L-alanine-D-glutamate-meso-2,6-diaminoheptanedioate + ATP + UDP-MurNAc ⇌ ADP + Phosphate + H+ + UDP-N-acetylmuramoyl-L-alanyl-D-gamma-glutamyl-meso-2-6-diaminopimelate in the cytosol. UDP-N-acetylmuramate:L-alanyl-gamma-D-glutamyl-meso-diaminopimelate ligase, no gene assigned.
- UDP-N-acetylglucosamine + [Protein]-L-serine ⇌ UDP + [Protein]-3-O-(N-acetyl-D-glucosaminyl)-L-serine in the cytosol. UDP-N-acetyl-D-glucosamine:protein-O-beta-N-acetyl-D-glucosaminyl transferase (EC 2.4.1.255), encoded by bgm:CAL15_08045 or mana:MAMMFC1_02625.
- [Protein]-3-O-(N-acetyl-D-glucosaminyl)-L-serine + H2O ⇌ [Protein]-L-serine + N-Acetyl-D-glucosamine in the cytosol. [protein]-3-O-(N-acetyl-D-glucosaminyl)-L-serine N-acetylglucosaminyl hydrolase (EC 3.2.1.169), no gene assigned.